Organism: Rattus norvegicus
Category: Metabolite Pathway / Metabolic
Propagated by homology from SMP0019965

Summary:
A triglyceride (TG, triacylglycerol, TAG, or triacylglyceride) is an ester derived from glycerol and three fatty acids. Triglycerides are the main constituents of body fat in humans and other animals, as well as vegetable fat. They are also present in the blood to enable the bidirectional transference of adipose fat and blood glucose from the liver, and are a major component of human skin oils. (Wikipedia) De novo biosynthesis of triglycerides is also known as the phosphatidic acid pathway, and it is mainly associated with the liver and adipose tissue. All membrane-localized enzymes are coloured dark green in the image. First, dihydroxyacetone phosphate (or glycerone phosphate) from glycolysis is used by the cytosolic enzyme glycerol-3-phosphate dehydrogenase [NAD(+)] to synthesize sn-glycerol 3-phosphate. Second, the mitochondrial outer membrane enzyme glycerol-3-phosphate acyltransferase esterifies an acyl-group to the sn-1 position of sn-glycerol 3-phosphate to form 1-acyl-sn-glycerol 3-phosphate (lysophosphatidic acid or LPA). The next three steps are localized to the endoplasmic reticulum membrane. The enzyme 1-acyl-sn-glycerol-3-phosphate acyltransferase converts LPA into phosphatidic acid (1,2-diacyl-sn-glycerol 3-phosphate) by esterifying an acyl-group to the sn-2 position of the glycerol backbone. Next, magnesium-dependent phosphatidate phosphatase catalyzes the conversion of phosphatidic acid into diacylglycerol. Last, the enzyme diacylglycerol O-acyltransferase synthesizes triacylglycerol from diacylglycerol and a fatty acyl-CoA.

Reactions among these elements:
1. Dihydroxyacetone phosphate + NADH => Glycerol 3-phosphate + NAD; catalysed by Glycerol-3-phosphate dehydrogenase [NAD(+)], cytoplasmic
2. Docosanoyl-CoA + Glycerol 3-phosphate => Coenzyme A + LysoPA(22:0/0:0); catalysed by Glycerol-3-phosphate acyltransferase (Gpat2)
3. LysoPA(22:0/0:0) + Stearidonoyl-CoA => Coenzyme A + PA(22:0/18:4(6Z,9Z,12Z,15Z)); catalysed by 1-Acyl-sn-glycerol-3-phosphate acyltransferase
4. PA(22:0/18:4(6Z,9Z,12Z,15Z)) + Water => DG(22:0/18:4(6Z,9Z,12Z,15Z)/0:0) + Phosphate; catalysed by Phosphatidate phosphatase
5. DG(22:0/18:4(6Z,9Z,12Z,15Z)/0:0) + Palmitoleyl-CoA => TG(22:0/18:4(6Z,9Z,12Z,15Z)/16:1(9Z)) + Coenzyme A; catalysed by Diacylglycerol O-acyltransferase

Proteins:
Glycerol-3-phosphate dehydrogenase [NAD(+)], cytoplasmic (Gpd1, Q5I0F4)

Metabolites:
Coenzyme A; DG(22:0/18:4(6Z,9Z,12Z,15Z)/0:0); Dihydroxyacetone phosphate; Docosanoyl-CoA; Glycerol 3-phosphate; Hydrogen Ion; LysoPA(22:0/0:0); NAD; NADH; PA(22:0/18:4(6Z,9Z,12Z,15Z)); Palmitoleyl-CoA; Phosphate; Stearidonoyl-CoA; TG(22:0/18:4(6Z,9Z,12Z,15Z)/16:1(9Z)); Water

References:
PMID 15057822, PMID 22673903

Pathway: De Novo Triacylglycerol Biosynthesis TG(22:0/18:4(6Z,9Z,12Z,15Z)/16:1(9Z)) (SMP0169791)